Published model iSO783: Cofactor and Prosthetic Group Biosynthesis
Organism: Shewanella oneidensis MR-1
88 reactions and 91 genes.
The model file names no subsystems; reactions are grouped by the subsystem or pathway that their identifiers have in BiGG, VMH, KEGG or MetaCyc, so a group may be only a fragment of its pathway.

- dad-5 + h2o -> 5drib + ade in the cytoplasm. 5'-deoxyadenosine nuclosidase, encoded by SO3705 or SO1322.
- adcobap + gtp + h -> adgcoba + ppi in the cytoplasm. Adenosyl cobinamide phosphate guanyltransferase (EC 2.7.7.62), encoded by SO1037.
- apoACP + coa -> ACP + h + pap in the cytoplasm. Acyl-carrier protein synthase (EC 2.7.8.7), encoded by SO1352.
- chor + gln-L -> 4adcho + glu-L in the cytoplasm. 4-amino-4-deoxychorismate synthase (EC 2.6.1.85), encoded by SO0613 and SO2221.
- 4adcho -> 4abz + h + pyr in the cytoplasm. 4-aminobenzoate synthase (EC 4.1.3.38), encoded by SO2615 or SO2614.
- g3p + h + pyr -> co2 + dxyl5p in the cytoplasm. 1-deoxy-D-xylulose 5-phosphate synthase (EC 2.2.1.7), encoded by SO1525.
- dxyl5p + nad + phthr -> co2 + 2 h2o + h + nadh + pdx5p + pi in the cytoplasm. Pyridoxine 5'-phosphate synthase, encoded by SO1351 and SO3638.
- atp + cys-L + dxyl5p + tyr-L -> 4hba + 4mpetz + ala-L + amp + co2 + h2o + h + ppi in the cytoplasm. Thiazole phosphate synthesis, encoded by SO2264 and SO2443 and (SO2440 and SO2441) and SO1531 and SO2442.
- 2mahmp + 4mpetz + h -> ppi + thmmp in the cytoplasm. Thiamine-phosphate diphosphorylase (EC 2.5.1.3), encoded by SO2444.
- ala-L + pydx5p -> pyam5p + pyr in the cytoplasm. Alanine transaminase, encoded by SO3471.
- h2o + o2 + pyam5p -> h2o2 + nh4 + pydx5p in the cytoplasm. Pyridoxamine 5'-phosphate oxidase (EC 1.4.3.5), encoded by SO2895.
- ala-D + pydx5p -> pyam5p + pyr in the cytoplasm. D-alanine transaminase, encoded by SO3471.
- cys-L + dtbt <-> ala-L + btn + 2 h in the cytoplasm. Biotin synthase (ala-L producing), encoded by SO2740.
- atp + dhpt + glu-L -> adp + dhf + h + pi in the cytoplasm. Dihydrofolate synthase (EC 6.3.2.12, 6.3.2.17), encoded by SO3067.
- dhf + h + nadph <-> nadp + thf in the cytoplasm. Dihydrofolate reductase (EC 1.5.1.3), encoded by SO3646.
- atp + glu-L + trnaglu -> amp + glutrna + ppi in the cytoplasm. Glutamyl-tRNA synthetase (EC 6.1.1, 6.1.1.17, 6.1.1.24), encoded by SO3130.
- glutrna + h + nadph -> glu1sa + nadp + trnaglu in the cytoplasm. Glutamyl-tRNA reductase (EC 1.2.1.70), encoded by SO3834.
- glu-L + ohpb <-> akg + phthr in the cytoplasm. O-Phospho-4-hydroxy-L-threonine:2-oxoglutarate aminotransferase (EC 2.6.1.52), encoded by SO2410.
- akg + 2 h + thmpp -> co2 + ssaltpp in the cytoplasm. 2-oxoglutarate decarboxylase (EC 4.1.1.71), encoded by SO4573.
- ichor + ssaltpp -> 2shchc + h + pyr + thmpp in the cytoplasm. 2-succinyl-6-hydroxy-2,4-cyclohexadiene 1-carboxylate synthase, encoded by SO4573.
- 2shchc -> h2o + sucbz in the cytoplasm. O-succinylbenzoate-CoA synthase (EC 4.2.1.113), encoded by SO4575.
- atp + coa + sucbz -> amp + ppi + sbzcoa in the cytoplasm. O-succinylbenzoate-CoA ligase (EC 6.2.1.26), encoded by SO4576.
- sbzcoa -> coa + dhna in the cytoplasm. Naphthoate synthase (EC 4.1.3.36), encoded by SO4739.
- air + h2o -> 4ampm + 2 for + 4 h in the cytoplasm. 4-amino-2-methyl-5-phosphomethylpyrimidine synthetase, encoded by SO2445.
- 4ampm + atp -> 2mahmp + adp in the cytoplasm. Phosphomethylpyrimidine kinase (EC 2.7.4.7), encoded by SO2444.
- asp-L + h -> ala-B + co2 in the cytoplasm. Aspartate 1-decarboxylase (EC 4.1.1.11, 4.1.1.15), no gene assigned.
- ala-B + atp + pant-R -> amp + h + pnto-R + ppi in the cytoplasm. Pantothenate synthase (EC 6.3.2.1), encoded by SO0869.
- atp + pnto-R -> 4ppan + adp + h in the cytoplasm. Pantothenate kinase (EC 2.7.1.33), encoded by SO0215.
- asp-L + ubq8 -> h + iasp + ubq8h2 in the cytoplasm. L-aspartate oxidase, encoded by SO1341.
- dhap + iasp -> 2 h2o + pi + quln in the cytoplasm. Quinolinate synthase (EC 2.5.1.72), encoded by SO2342.
- 2 h + prpp + quln -> co2 + nicrnt + ppi in the cytoplasm. Nicotinate-nucleotide diphosphorylase (carboxylating) (EC 2.4.2.19), encoded by SO0419.
- dmbzid + nicrnt -> 5prdmbz + h + nac in the cytoplasm. Nicotinate-nucleotide dimethylbenzimidazole phosphoribosyltransferase (EC 2.4.2.21), encoded by SO1035.
- asp-L + fum -> h + iasp + succ in the cytoplasm. L-aspartate oxidase (EC 1.5.99), encoded by SO1341.
- asp-L + o2 -> h2o2 + h + iasp in the cytoplasm. L-aspartate oxidase (EC 1.4.3.16), encoded by SO1341.
- atp + cbi + h2o <-> adcoba + pi + ppi in the cytoplasm. Cobinamide adenyltransferase (EC 2.5.1.17), encoded by SO1039.
- atp + cbl1 + h2o <-> cobamcoa + pi + ppi in the cytoplasm. Cob(I)alamin adenosyltransferase (EC 2.5.1.17), encoded by SO1039.
- chor -> 4hbz + pyr in the cytoplasm. Chorismate pyruvate lyase (EC 4.1.3.40), encoded by SO0131.
- 4hbz + octdp -> 3ophb + ppi in the cytoplasm. Hydroxybenzoate octaprenyltransferase (EC 2.5.1.39), encoded by SO0468.
- 3ophb + h -> 2oph + co2 in the cytoplasm. Octaprenyl-hydroxybenzoate decarboxylase (EC 4.1.1.98), encoded by SO3804 or SO0506.
- 2oph + 0.5 o2 -> 2ohph in the cytoplasm. 2-Octaprenylphenol hydroxylase, encoded by SO4201.
- 2ohph + amet -> 2omph + ahcys + h in the cytoplasm. 2-octaprenyl-6-hydroxyphenol methylase (EC 2.1.1.222), encoded by SO2413.
- 2omph + 0.5 o2 -> 2ombzl in the cytoplasm. 2-octaprenyl-6-methoxyphenol hydroxylase, encoded by SO0777.
- 2ombzl + amet -> 2ommbl + ahcys + h in the cytoplasm. 2-Octaprenyl-6-methoxy-benzoquinol methylase (EC 2.1.1.201), encoded by SO4199.
- 2ommbl + 0.5 o2 -> 2omhmbl in the cytoplasm. 2-Octaprenyl-3-methyl-6-methoxy-1,4-benzoquinol hydroxylase, encoded by SO1183.
- 2omhmbl + amet -> ahcys + h + ubq8h2 in the cytoplasm. 3-Dimethylubiquinonol 3-methyltransferase (EC 2.1.1.64), encoded by SO2413.
- ru5p-D -> db4p + for + h in the cytoplasm. 3,4-Dihydroxy-2-butanone-4-phosphate synthase (EC 4.1.99.12), encoded by SO3467 or SO0142.
- 4r5au + db4p -> dmlz + 2 h2o + pi in the cytoplasm. Riboflavin synthase (EC 2.5.1.78, 2.5.1.9), encoded by SO2296 and SO3466.
- 2 dmlz -> 4r5au + ribflv in the cytoplasm. Riboflavin synthase (EC 2.5.1.9), encoded by SO3468.
- atp + ribflv -> adp + fmn + h in the cytoplasm. Riboflavin kinase (EC 2.7.1.26), encoded by SO3533.
- atp + fmn + h -> fad + ppi in the cytoplasm. FMN adenylyltransferase (EC 2.7.7.2), encoded by SO3533.
- fmn + h + nadh -> fmnRD + nad in the cytoplasm. FMN reductase (EC 1.5.1.-, 1.5.1.36, 1.5.1.39), encoded by SO0504.
- 25dhpp + h2o + h -> 5apru + nh4 in the cytoplasm. Diaminohydroxyphosphoribosylaminopryrimidine deaminase (25drapp) (EC 3.5.4.26), encoded by SO3469.
- 5apru + h + nadph -> 5aprbu + nadp in the cytoplasm. 5-amino-6-(5-phosphoribosylamino)uracil reductase (EC 1.1.1.193), encoded by SO3469.
- 5aprbu + h2o -> 4r5au + pi in the cytoplasm. Pyrimidine phosphatase (EC 3.1.3.-, 3.1.3.104), no gene assigned.
- h2mb4p + h + nadh -> dmpp + h2o + nad in the cytoplasm. 1-hydroxy-2-methyl-2-(E)-butenyl 4-diphosphate reductase (dmpp) (EC 1.17.1.2), encoded by SO3529.
- dmpp + ipdp -> grdp + ppi in the cytoplasm. Dimethylallyltranstransferase (EC 2.5.1.1), encoded by SO1526.
- grdp + ipdp -> frdp + ppi in the cytoplasm. Geranyltranstransferase (EC 2.5.1.10), encoded by SO1526.
- frdp + h2o + pheme -> h + hemeO + ppi in the cytoplasm. Heme O synthase (EC 2.5.1.-), encoded by SO4614.
- frdp + 8 ipdp -> 8 ppi + udcpdp in the cytoplasm. Undecaprenyl diphosphate synthase (EC 2.5.1, 2.5.1.31, 2.5.1.), encoded by SO1633.
- e4p + h2o + nad <-> 4per + 2 h + nadh in the cytoplasm. Erythrose 4-phosphate dehydrogenase (EC 1.2.1.72), encoded by SO0931.
- 4per + nad <-> h + nadh + ohpb in the cytoplasm. Erythronate 4-phosphate (4per) dehydrogenase (EC 1.1.1.290), encoded by SO3071.
- atp + glucys + gly -> adp + gthrd + h + pi in the cytoplasm. Glutathione synthetase (EC 6.3.2.3), encoded by SO0831.
- gtp + h2o -> ahdt + for + h in the cytoplasm. GTP cyclohydrolase I (EC 3.5.4.16), encoded by SO4254.
- ahdt + h2o -> dhpmp + h + ppi in the cytoplasm. Dihydroneopterin triphosphate pyrophosphatase (EC 3.6.1.67), no gene assigned.
- dhpmp + h2o -> dhnpt + pi in the cytoplasm. Dihydroneopterin monophosphate dephosphorylase (EC 3.6.1, 3.6.1.-), no gene assigned.
- atp + gtp -> amp + gdptp + h in the cytoplasm. GTP diphosphokinase (EC 2.7.6.5), encoded by SO3455.
- h2mb4p + h + nadh -> h2o + ipdp + nad in the cytoplasm. 1-hydroxy-2-methyl-2-(E)-butenyl 4-diphosphate reductase (ipdp) (EC 1.17.1.2), encoded by SO3529.
- 2me4p + ctp + h -> 4c2me + ppi in the cytoplasm. 2-C-methyl-D-erythritol 4-phosphate cytidylyltransferase (EC 2.7.7.60), encoded by SO3438.
- 4c2me + atp -> 2p4c2me + adp + h in the cytoplasm. 4-(cytidine 5'-diphospho)-2-C-methyl-D-erythritol kinase (EC 2.7.1.148), encoded by SO3836.
- 2p4c2me -> 2mecdp + cmp in the cytoplasm. 2-C-methyl-D-erythritol 2,4-cyclodiphosphate synthase (EC 4.6.1.12), encoded by SO3437.
- 3mob + h2o + mlthf -> 2dhp + thf in the cytoplasm. 3-methyl-2-oxobutanoate hydroxymethyltransferase (EC 2.1.2.11), encoded by SO0870.
- 2dhp + h + nadph -> nadp + pant-R in the cytoplasm. 2-dehydropantoate 2-reductase (EC 1.1.1.169), encoded by SO3817 or SO4349.
- atp + nad -> adp + h + nadp in the cytoplasm. NAD kinase (EC 2.7.1.23), encoded by SO1523 or SO3077.
- atp + dnad + nh4 -> amp + h + nad + ppi in the cytoplasm. NAD synthase (nh3) (EC 6.3.1.5, 6.3.5.1), encoded by SO2021.
- atp + h + nmn -> nad + ppi in the cytoplasm. Nicotinamide-nucleotide adenylyltransferase (EC 2.7.7.1, 2.7.7.18), encoded by SO1171.
- 2 5aop -> 2 h2o + h + ppbng in the cytoplasm. Porphobilinogen synthase (EC 4.2.1.24), encoded by SO4208 or SO2587.
- h2o + 4 ppbng -> hmbil + 4 nh4 in the cytoplasm. Hydroxymethylbilane synthase (EC 2.5.1.61, 4.3.1.8), encoded by SO4313.
- hmbil -> h2o + uppg3 in the cytoplasm. Uroporphyrinogen-III synthase (EC 4.2.1.75), encoded by SO4314.
- 2 amet + uppg3 -> 2 ahcys + 2 h + shcl in the cytoplasm. Uroporphyrinogen methyltransferase (EC 2.1.1.107), encoded by SO4315 or SO3728.
- nad + shcl -> h + nadh + srch in the cytoplasm. Sirohydrochlorin dehydrogenase (NAD) (EC 1.3.1.76), encoded by SO3108.
- fe2 + srch -> 2 h + sheme in the cytoplasm. Sirohydrochlorin ferrochelatase (EC 4.99.1.4), encoded by SO3108.
- 4 h + uppg3 -> 4 co2 + cpppg3 in the cytoplasm. Uroporphyrinogen decarboxylase (uroporphyrinogen III) (EC 4.1.1.37), encoded by SO0435.
- cpppg3 + 2 h + o2 -> 2 co2 + 2 h2o + pppg9 in the cytoplasm. Coproporphyrinogen oxidase (O2 required) (EC 1.3.3.3), encoded by SO0038.
- 1.5 o2 + pppg9 -> 3 h2o + ppp9 in the cytoplasm. Protoporphyrinogen oxidase (aerobic) (EC 1.3.3.4), encoded by SO0027 or SO4316 or SO0025.
- fe2 + ppp9 -> h + pheme in the cytoplasm. Ferrochelatase (EC 4.99.1.1), encoded by SO3348 or SO2019.
- 4ppcys + h -> co2 + pan4p in the cytoplasm. Phosphopantothenoylcysteine decarboxylase (EC 4.1.1.36), encoded by SO4249.
- atp + h + pan4p -> dpcoa + ppi in the cytoplasm. Pantetheine-phosphate adenylyltransferase (EC 2.7.7.3), encoded by SO4684.
- atp + dpcoa -> adp + coa + h in the cytoplasm. Dephospho-CoA kinase (EC 2.7.1.24), encoded by SO0413.

Genes: SO3705, SO1322, SO1037, SO1352, SO2615, SO2614, SO0613, SO2221, SO3471, SO2445, SO3469, SO1341, SO2740, SO1039, SO3836, SO0131, SO0038, SO3467, SO0142, SO3646, SO3067, SO1526, SO3529, SO2413, SO0413, SO3817, SO4349, SO1525, SO0931, SO3348, SO2019, SO3533, SO0504, SO3834, SO3130, SO0831, SO4254, SO3455, SO0468, SO4614, SO4313, SO3437, SO3438, SO0870, SO1523, SO3077, SO2021, SO1171, SO1035, SO0419, SO4739, SO2410, SO4199, SO1183, SO0777, SO3804, SO0506, SO4201, SO4573, SO0869, SO1351, SO3638, SO3071, SO2444, SO0215, SO4208, SO2587, SO4249, SO0027, SO4316, SO0025, SO4684, SO2895, SO2342, SO2296, SO3466, SO3468, SO3108, SO4576, SO4575, SO2264, SO2443, SO2440, SO2441, SO1531, SO2442, SO1633, SO4315, SO3728, SO4314, SO0435